Nucleotide metabolism - Leptotrichia trevisanii
KEGG pathway lte01232
Organism: Leptotrichia trevisanii (Prokaryotes > Bacteria > Fusobacteriota > Leptotrichia)
The steps and any description are KEGG's general ones. This genome's genes are matched to them by orthology.
Only part of this genome's gene assignments is listed here.
Class: Pathway map

## Guanine ribonucleotide biosynthesis, IMP => GDP,GTP (module M00050, partly present)
Step 1: IMP => Xanthosine 5'-phosphate. IMP + NAD+ + H2O <=> Xanthosine 5'-phosphate + NADH + H+ (R01130, EC 1.1.1.205). Catalysed by IMP dehydrogenase: JMUB4039_1808.
Step 2: Xanthosine 5'-phosphate => GMP. ATP + Xanthosine 5'-phosphate + Ammonia <=> AMP + Diphosphate + GMP (R01230, EC 6.3.5.2). Catalysed by GMP synthase (glutamine-hydrolysing): JMUB4039_0314, JMUB4039_2039. Alternatively: ATP + Xanthosine 5'-phosphate + L-Glutamine + H2O <=> AMP + Diphosphate + GMP + L-Glutamate (R01231, EC 6.3.5.2). Catalysed by GMP synthase (glutamine-hydrolysing): JMUB4039_0314, JMUB4039_2039.
Step 3: GMP <=> GDP. ATP + GMP <=> ADP + GDP (R00332, EC 2.7.4.8). Catalysed by guanylate kinase: gmk (JMUB4039_1993).
Step 4: GDP <=> GTP. Reaction R00330.

## Deoxyribonucleotide biosynthesis, ADP/GDP/CDP/UDP => dATP/dGTP/dCTP/dUTP (module M00053, partly present)
Step 1: ADP => dADP. dADP + Thioredoxin disulfide + H2O <=> Thioredoxin + ADP (R02017, EC 1.17.4.1). Catalysed by ribonucleoside-diphosphate reductase alpha chain: JMUB4039_1434; ribonucleoside-diphosphate reductase beta chain: JMUB4039_1427.
Step 2: dADP <=> dATP. Reaction R01137.
Step 3: New starting compound: GDP => dGDP. dGDP + Thioredoxin disulfide + H2O <=> GDP + Thioredoxin (R02019, EC 1.17.4.1). Catalysed by ribonucleoside-diphosphate reductase alpha chain: JMUB4039_1434; ribonucleoside-diphosphate reductase beta chain: JMUB4039_1427.
Step 4: dGDP <=> dGTP. Reaction R01857.
Step 5: New starting compound: CDP => dCDP. dCDP + Thioredoxin disulfide + H2O <=> Thioredoxin + CDP (R02024, EC 1.17.4.1). Catalysed by ribonucleoside-diphosphate reductase alpha chain: JMUB4039_1434; ribonucleoside-diphosphate reductase beta chain: JMUB4039_1427.
Step 6: dCDP <=> dCTP. Reaction R02326.
Step 7: New starting compound: UDP <=> dUDP. dUDP + Thioredoxin disulfide + H2O <=> Thioredoxin + UDP (R02018, EC 1.17.4.1). Catalysed by ribonucleoside-diphosphate reductase alpha chain: JMUB4039_1434; ribonucleoside-diphosphate reductase beta chain: JMUB4039_1427.
Step 8: dUDP <=> dUTP. Reaction R02331.

## Adenine ribonucleotide degradation, AMP => Urate (module M00958, partly present)
Step 1: AMP => IMP. Reaction R00181.
Step 2: IMP => Inosine. IMP + H2O <=> Inosine + Orthophosphate (R01126, EC 3.1.3.5). Catalysed by 5'-nucleotidase / UDP-sugar diphosphatase: JMUB4039_0329, JMUB4039_2188.
Step 3: From the substrate of step 1: AMP => Adenosine. AMP + H2O <=> Adenosine + Orthophosphate (R00183, EC 3.1.3.5). Catalysed by 5'-nucleotidase / UDP-sugar diphosphatase: JMUB4039_0329, JMUB4039_2188.
Step 4: Adenosine => Inosine. Adenosine + H2O <=> Inosine + Ammonia (R01560, EC 3.5.4.4). Catalysed by purine-nucleoside/S-methyl-5'-thioadenosine phosphorylase / adenosine deaminase: JMUB4039_0564.
Step 5: Inosine <=> Hypoxanthine. Inosine + Orthophosphate <=> Hypoxanthine + alpha-D-Ribose 1-phosphate (R01863, EC 2.4.2.1). Catalysed by purine-nucleoside phosphorylase: deoD (JMUB4039_1054); purine-nucleoside/S-methyl-5'-thioadenosine phosphorylase / adenosine deaminase: JMUB4039_0564.
Step 6: Hypoxanthine => Xanthine. Reaction R01768 or R01769.
Step 7: Xanthine => Urate. Reaction R02103 or R02107.

## Adenine ribonucleotide biosynthesis, IMP => ADP,ATP (module M00049, partly present)
Step 1: IMP => N6-(1,2-Dicarboxyethyl)-AMP. GTP + IMP + L-Aspartate <=> GDP + Orthophosphate + N6-(1,2-Dicarboxyethyl)-AMP (R01135, EC 6.3.4.4). Catalysed by adenylosuccinate synthase: JMUB4039_0719.
Step 2: N6-(1,2-Dicarboxyethyl)-AMP => AMP. N6-(1,2-Dicarboxyethyl)-AMP <=> Fumarate + AMP (R01083, EC 4.3.2.2). Catalysed by adenylosuccinate lyase: JMUB4039_0725.
Step 3: AMP <=> ADP. ATP + AMP <=> 2 ADP (R00127, EC 2.7.4.3). Catalysed by adenylate kinase: JMUB4039_0271.
Step 4: ADP <=> ATP. Reaction R00331.

## Pyrimidine ribonucleotide biosynthesis, UMP => UDP/UTP,CDP/CTP (module M00052, partly present)
Step 1: UMP <=> UDP. ATP + UMP <=> ADP + UDP (R00158, EC 2.7.4.22). Catalysed by uridylate kinase: JMUB4039_1800.
Step 2: UDP <=> UTP. Reaction R00156.
Step 3: UTP => CTP. ATP + UTP + Ammonia <=> ADP + Orthophosphate + CTP (R00571, EC 6.3.4.2). Catalysed by CTP synthase: pyrG (JMUB4039_0194). Alternatively: ATP + UTP + L-Glutamine + H2O <=> ADP + Orthophosphate + CTP + L-Glutamate (R00573, EC 6.3.4.2). Catalysed by CTP synthase: pyrG.
Step 4: CTP <=> CDP. Reaction R00570.

## Pyrimidine deoxyribonucleotide biosynthesis, UDP => dTTP (module M00938, partly present)
Step 1: UDP <=> dUDP. Reaction R02018 (JMUB4039_1434, JMUB4039_1427), as in step 7 of module M00053.
Step 2: dUDP <=> dUTP. Reaction R02331.
Step 3: dUTP => dUMP. Reaction R02100.
Step 4: dUMP => dTMP. dUMP + 5,10-Methylenetetrahydrofolate <=> Dihydrofolate + dTMP (R02101, EC 2.1.1.45). Catalysed by thymidylate synthase: JMUB4039_1663.
Step 5: dTMP => dTDP. ATP + dTMP <=> ADP + dTDP (R02094, EC 2.7.4.9). Catalysed by dTMP kinase: JMUB4039_1832.
Step 6: dTDP <=> dTTP. Reaction R02093.

## Guanine ribonucleotide degradation, GMP => Urate (module M00959, partly present)
Step 1: GMP => Guanosine. GMP + H2O <=> Guanosine + Orthophosphate (R01227, EC 3.1.3.5). Catalysed by 5'-nucleotidase / UDP-sugar diphosphatase: JMUB4039_0329, JMUB4039_2188.
Step 2: Guanosine <=> Guanine. Guanosine + Orthophosphate <=> Guanine + alpha-D-Ribose 1-phosphate (R02147, EC 2.4.2.1). Catalysed by purine-nucleoside phosphorylase: deoD; purine-nucleoside/S-methyl-5'-thioadenosine phosphorylase / adenosine deaminase: JMUB4039_0564.
Step 3: Guanine => Xanthine. Reaction R01676.
Step 4: Xanthine => Urate. Reaction R02103 or R02107.

## Further reactions
  Adenine <=> AMP. AMP + Diphosphate <=> Adenine + 5-Phospho-alpha-D-ribose 1-diphosphate (R00190, EC 2.4.2.7). Catalysed by adenine phosphoribosyltransferase: JMUB4039_2154.
  Hypoxanthine => IMP. IMP + Diphosphate <=> Hypoxanthine + 5-Phospho-alpha-D-ribose 1-diphosphate (R01132, EC 2.4.2.8). Catalysed by hypoxanthine phosphoribosyltransferase: JMUB4039_1169.
  dGMP => Deoxyguanosine. dGMP + H2O <=> Deoxyguanosine + Orthophosphate (R01968, EC 3.1.3.5). Catalysed by 5'-nucleotidase / UDP-sugar diphosphatase: JMUB4039_0329, JMUB4039_2188.
  Deoxyguanosine <=> Guanine. Deoxyguanosine + Orthophosphate <=> Guanine + 2-Deoxy-D-ribose 1-phosphate (R01969, EC 2.4.2.1). Catalysed by purine-nucleoside phosphorylase: deoD.
  Guanine => GMP. GMP + Diphosphate <=> Guanine + 5-Phospho-alpha-D-ribose 1-diphosphate (R01229, EC 2.4.2.8). Catalysed by hypoxanthine phosphoribosyltransferase: JMUB4039_1169.
  dGMP <=> dGDP. ATP + dGMP <=> ADP + dGDP (R02090, EC 2.7.4.8). Catalysed by guanylate kinase: gmk.
  Uracil => UMP. UMP + Diphosphate <=> Uracil + 5-Phospho-alpha-D-ribose 1-diphosphate (R00966, EC 2.4.2.9). Catalysed by uracil phosphoribosyltransferase: JMUB4039_2234.
  UMP => Uridine. UMP + H2O <=> Uridine + Orthophosphate (R00963, EC 3.1.3.5). Catalysed by 5'-nucleotidase / UDP-sugar diphosphatase: JMUB4039_0329, JMUB4039_2188.
  Uridine => UMP. ATP + Uridine <=> ADP + UMP (R00964, EC 2.7.1.48). Catalysed by uridine kinase: JMUB4039_1252.
  Uridine => UMP. GTP + Uridine <=> GDP + UMP (R00968, EC 2.7.1.48). Catalysed by uridine kinase: JMUB4039_1252.
  Uridine <=> Uracil. Uridine + Orthophosphate <=> Uracil + alpha-D-Ribose 1-phosphate (R01876, EC 2.4.2.2). Catalysed by pyrimidine-nucleoside phosphorylase: JMUB4039_1017.
  CMP => Cytidine. CMP + H2O <=> Cytidine + Orthophosphate (R00511, EC 3.1.3.5). Catalysed by 5'-nucleotidase / UDP-sugar diphosphatase: JMUB4039_0329, JMUB4039_2188.
  Cytidine => CMP. ATP + Cytidine <=> ADP + CMP (R00513, EC 2.7.1.48). Catalysed by uridine kinase: JMUB4039_1252.
  CMP <=> CDP. ATP + CMP <=> ADP + CDP (R00512, EC 2.7.4.25). Catalysed by CMP/dCMP kinase: JMUB4039_1650.
  Cytidine => CMP. GTP + Cytidine <=> GDP + CMP (R00517, EC 2.7.1.48). Catalysed by uridine kinase: JMUB4039_1252.
  Cytidine => Uridine. Cytidine + H2O <=> Uridine + Ammonia (R01878, EC 3.5.4.5). Catalysed by cytidine deaminase: JMUB4039_1461.
  Cytidine <=> Cytosine. Cytidine + Orthophosphate <=> Cytosine + alpha-D-Ribose 1-phosphate (R02296, EC 2.4.2.2). Catalysed by pyrimidine-nucleoside phosphorylase: JMUB4039_1017.
  dCMP => dUMP. dCMP + H2O <=> dUMP + Ammonia (R01663, EC 3.5.4.12). Catalysed by dCMP deaminase: JMUB4039_0893.
  dUMP => dUDP. ATP + dUMP <=> ADP + dUDP (R02098, EC 2.7.4.9). Catalysed by dTMP kinase: JMUB4039_1832.
  dUMP => Deoxyuridine. dUMP + H2O <=> Deoxyuridine + Orthophosphate (R02102, EC 3.1.3.5). Catalysed by 5'-nucleotidase / UDP-sugar diphosphatase: JMUB4039_0329, JMUB4039_2188.
  Deoxyuridine => dUMP. ATP + Deoxyuridine <=> ADP + dUMP (R02099, EC 2.7.1.21). Catalysed by thymidine kinase: JMUB4039_0979.
  dCMP => Deoxycytidine. dCMP + H2O <=> Deoxycytidine + Orthophosphate (R01664, EC 3.1.3.5). Catalysed by 5'-nucleotidase / UDP-sugar diphosphatase: JMUB4039_0329, JMUB4039_2188.
  dCMP <=> dCDP. ATP + dCMP <=> ADP + dCDP (R01665, EC 2.7.4.25). Catalysed by CMP/dCMP kinase: JMUB4039_1650.
  Deoxycytidine => Deoxyuridine. Deoxycytidine + H2O <=> Deoxyuridine + Ammonia (R02485, EC 3.5.4.5). Catalysed by cytidine deaminase: JMUB4039_1461.
  dTMP => Thymidine. dTMP + H2O <=> Thymidine + Orthophosphate (R01569, EC 3.1.3.5). Catalysed by 5'-nucleotidase / UDP-sugar diphosphatase: JMUB4039_0329, JMUB4039_2188.
  Thymidine => dTMP. ATP + Thymidine <=> ADP + dTMP (R01567, EC 2.7.1.21). Catalysed by thymidine kinase: JMUB4039_0979.
  Thymidine <=> Thymine. Thymidine + Orthophosphate <=> Thymine + 2-Deoxy-D-ribose 1-phosphate (R01570, EC 2.4.2.2). Catalysed by pyrimidine-nucleoside phosphorylase: JMUB4039_1017.
  Adenosine <=> Adenine. Adenosine + Orthophosphate <=> Adenine + alpha-D-Ribose 1-phosphate (R01561, EC 2.4.2.1). Catalysed by purine-nucleoside phosphorylase: deoD; purine-nucleoside/S-methyl-5'-thioadenosine phosphorylase / adenosine deaminase: JMUB4039_0564.
  Xanthine => Xanthosine 5'-phosphate. Xanthosine 5'-phosphate + Diphosphate <=> Xanthine + 5-Phospho-alpha-D-ribose 1-diphosphate (R02142, EC 2.4.2.8). Catalysed by hypoxanthine phosphoribosyltransferase: JMUB4039_1169.
  Xanthosine 5'-phosphate => Xanthosine. Xanthosine 5'-phosphate + H2O <=> Xanthosine + Orthophosphate (R02719, EC 3.1.3.5). Catalysed by 5'-nucleotidase / UDP-sugar diphosphatase: JMUB4039_0329, JMUB4039_2188.
  Xanthosine <=> Xanthine. Xanthosine + Orthophosphate <=> Xanthine + alpha-D-Ribose 1-phosphate (R02297, EC 2.4.2.1). Catalysed by purine-nucleoside phosphorylase: deoD.
  ATP => dATP. ATP + Formate <=> dATP + CO2 + H2O (R11634, EC 1.1.98.6). Catalysed by ribonucleoside-triphosphate reductase (formate): JMUB4039_0333.
  GTP => dGTP. GTP + Formate <=> dGTP + CO2 + H2O (R11633, EC 1.1.98.6). Catalysed by ribonucleoside-triphosphate reductase (formate): JMUB4039_0333.
  UTP => dUTP. UTP + Formate <=> dUTP + CO2 + H2O (R11635, EC 1.1.98.6). Catalysed by ribonucleoside-triphosphate reductase (formate): JMUB4039_0333.
  CTP => dCTP. CTP + Formate <=> dCTP + CO2 + H2O (R11636, EC 1.1.98.6). Catalysed by ribonucleoside-triphosphate reductase (formate): JMUB4039_0333.
  XTP => Xanthosine 5'-phosphate. XTP + H2O <=> Xanthosine 5'-phosphate + Diphosphate (R02720, EC 3.6.1.66). Catalysed by XTP/dITP diphosphohydrolase: JMUB4039_1816.
  dITP => 2'-Deoxyinosine 5'-phosphate. dITP + H2O <=> 2'-Deoxyinosine 5'-phosphate + Diphosphate (R03531, EC 3.6.1.66). Catalysed by XTP/dITP diphosphohydrolase: JMUB4039_1816.
  2'-Deoxyinosine 5'-phosphate => Deoxyinosine. 2'-Deoxyinosine 5'-phosphate + H2O <=> Deoxyinosine + Orthophosphate (R12958, EC 3.1.3.5). Catalysed by 5'-nucleotidase / UDP-sugar diphosphatase: JMUB4039_0329, JMUB4039_2188.
  Deoxyinosine <=> Hypoxanthine. Deoxyinosine + Orthophosphate <=> Hypoxanthine + 2-Deoxy-D-ribose 1-phosphate (R02748, EC 2.4.2.1). Catalysed by purine-nucleoside phosphorylase: deoD.
  dAMP <=> dADP. ATP + dAMP <=> ADP + dADP (R01547, EC 2.7.4.3). Catalysed by adenylate kinase: JMUB4039_0271.
  dAMP => Deoxyadenosine. dAMP + H2O <=> Deoxyadenosine + Orthophosphate (R02088, EC 3.1.3.5). Catalysed by 5'-nucleotidase / UDP-sugar diphosphatase: JMUB4039_0329, JMUB4039_2188.
  Deoxyadenosine <=> Adenine. Deoxyadenosine + Orthophosphate <=> Adenine + 2-Deoxy-D-ribose 1-phosphate (R02557, EC 2.4.2.1). Catalysed by purine-nucleoside phosphorylase: deoD.
